One subsystem of Path2Models BMID000000140853, a genome-scale metabolic model of Solibacter usitatus (strain Ellin6076): 34 reactions and 82 genes.
The model assigns no subsystems; reactions are grouped by the KEGG pathway of their KEGG reaction, so a group may be only a fragment of its pathway. Arrows are two-way because the pipeline did not curate directions.

1. D-fructose-1,6-bisphosphate D-glyceraldehyde-3-phosphate-lyase (glycerone-phosphate-forming), EC 4.1.2.13
   D-fructofuranose 1,6-bisphosphate(4-) <=> D-glyceraldehyde 3-phosphate + glycerone phosphate  (intracellular)
   Genes: Acid_3936 or MetaCyc_GHSK_3969_MONOMER
   KEGG R01068, R01070

2. 2-dehydro-3-deoxy-D-gluconate-6-phosphate D-glyceraldehyde-3-phosphate-lyase, EC 4.1.2.-, 4.1.2.14
   pyruvate + D-glyceraldehyde 3-phosphate <=> 2-dehydro-3-deoxy-6-phosphonato-D-gluconate(3-)  (intracellular)
   Genes: Acid_5289 or MetaCyc_GHSK_5329_MONOMER
   KEGG R05605

3. 6-Phospho-D-gluconate hydro-lyase(2-dehydro-3-deoxy-6-phospho-D-gluconate-forming), EC 4.2.1.12
   H2O + 2-dehydro-3-deoxy-6-phosphonato-D-gluconate(3-) <=> 6-phosphonatooxy-D-gluconate  (intracellular)
   Genes: MetaCyc_GHSK_5909_MONOMER
   KEGG R02036

4. 6-phospho-D-gluconate:NADP+ 2-oxidoreductase (decarboxylating), EC 1.1.1.-, 1.1.1.44
   CO(2) + D-ribulose 5-phosphate(2-) + NADPH <=> 6-phosphonatooxy-D-gluconate + NADP(+)  (intracellular)
   Genes: Acid_1206 or Acid_7082 or MetaCyc_GHSK_7456_MONOMER or MetaCyc_GHSK_1218_MONOMER or MetaCyc_GHSK_7133_MONOMER
   KEGG R01528

5. 6-Phospho-D-glucono-1,5-lactone lactonohydrolase, EC 3.1.1.31
   H2O + 6-O-phosphono-D-glucono-1,5-lactone <=> H(+) + 6-phosphonatooxy-D-gluconate  (intracellular)
   Genes: Acid_5279 or MetaCyc_GHSK_5319_MONOMER
   KEGG R02035

6. 6-phospho-D-gluconate:NADP+ 2-oxidoreductase, EC 1.1.1.43
   H(+) + 6-phospho-2-dehydro-D-gluconate(3-) + NADPH <=> 6-phosphonatooxy-D-gluconate + NADP(+)  (intracellular)
   Genes: MetaCyc_GHSK_5793_MONOMER
   KEGG R02034

7. D-glucose-6-phosphate:NADP+ 1-oxidoreductase, EC 1.1.1.49
   H(+) + 6-O-phosphono-D-glucono-1,5-lactone + NADPH <=> NADP(+) + beta-D-glucose 6-phosphate(2-)  (intracellular)
   Genes: Acid_5281 or MetaCyc_GHSK_5320_MONOMER or MetaCyc_GHSK_5321_MONOMER
   KEGG R00835, R02736

8. alpha-D-Glucose 6-phosphate ketol-isomerase, EC 5.1.3.15, 5.3.1.9
   alpha-D-glucose 6-phosphate(2-) <=> beta-D-glucose 6-phosphate(2-)  (intracellular)
   Genes: Acid_1923 or Acid_7259
   KEGG R02739

9. beta-D-Glucose:NADP+ 1-oxoreductase, EC 1.1.1.119, 1.1.1.47
   H(+) + D-glucono-1,5-lactone + NADPH <=> beta-D-glucose + NADP(+)  (intracellular)
   Genes: Acid_2336 or Acid_7577 or MetaCyc_GHSK_7628_MONOMER
   KEGG R01521

10. beta-D-Glucose:NAD+ 1-oxoreductase, EC 1.1.1.118, 1.1.1.47
   H(+) + NADH(2-) + D-glucono-1,5-lactone <=> beta-D-glucose + NAD(+)  (intracellular)
   Genes: Acid_2336 or Acid_7577
   KEGG R01520

11. beta-D-Glucose:oxygen 1-oxidoreductase, EC 1.1.3.4, 1.1.3.5
   beta-D-glucose + dioxygen <=> hydrogen peroxide + D-glucono-1,5-lactone  (intracellular)
   Genes: Acid_2336 or Acid_7577
   KEGG R01522

12. D-Glucono-1,5-lactone lactonohydrolase, EC 3.1.1.17
   H2O + D-glucono-1,5-lactone <=> H(+) + D-gluconate  (intracellular)
   Genes: Acid_2801 or Acid_4513 or Acid_7716 or MetaCyc_GHSK_2829_MONOMER or MetaCyc_GHSK_3347_MONOMER or MetaCyc_GHSK_3460_MONOMER or MetaCyc_GHSK_4458_MONOMER or MetaCyc_GHSK_4549_MONOMER or MetaCyc_GHSK_7767_MONOMER
   KEGG R01519

13. D-Gluconate:(acceptor) 2-oxidoreductase, EC 1.1.99.3
   H(+) + D-gluconate + FAD <=> H(+) + FADH2 + 2-dehydro-D-gluconate  (intracellular)
   Genes: Acid_5750 or Acid_5751
   KEGG R01741

14. D-gluconate:NADP+ 2-oxidoreductase, EC 1.1.1.215
   H(+) + 2-dehydro-D-gluconate + NADPH <=> D-gluconate + NADP(+)  (intracellular)
   Genes: Acid_5750 or Acid_5751
   KEGG R01739

15. ATP:2-dehydro-D-gluconate 6-phosphate, EC 2.7.1.13
   H(+) + 6-phospho-2-dehydro-D-gluconate(3-) + ADP <=> ATP + 2-dehydro-D-gluconate  (intracellular)
   KEGG R02658

16. D-glucose:ubiquinone oxidoreductase, EC 1.1.5.2
   D-glucono-1,5-lactone + Ubiquinol <=> D-glucopyranose + Ubiquinone  (intracellular)
   Genes: Acid_1044 or Acid_1149 or Acid_1183 or Acid_1639 or Acid_1932 or Acid_2289 or Acid_2557 or Acid_3097 or Acid_3236 or Acid_4075 or Acid_4918
   KEGG R06620

17. D-glucose:acceptor 1-oxidoreductase, EC 1.1.99.10, 1.1.99.35
   AH2 + D-glucono-1,5-lactone <=> D-glucopyranose + an oxidized electron acceptor  (intracellular)
   Genes: Acid_1044 or Acid_1149 or Acid_1183 or Acid_1639 or Acid_1932 or Acid_2289 or Acid_2557 or Acid_3097 or Acid_3236 or Acid_4075 or Acid_4918
   KEGG R00305

18. ATP:2-dehydro-3-deoxy-D-gluconate 6-phosphotransferase, EC 2.7.1.45
   H(+) + 2-dehydro-3-deoxy-6-phosphonato-D-gluconate(3-) + ADP <=> ATP + 2-dehydro-3-deoxy-D-gluconate  (intracellular)
   KEGG R01541

19. 2-deoxy-D-ribose-5-phosphate acetaldehyde-lyase (D-glyceraldehyde-3-phosphate-forming), EC 4.1.2.4
   D-glyceraldehyde 3-phosphate + acetaldehyde <=> 2-deoxy-D-ribofuranose 5-phosphate(2-)  (intracellular)
   Genes: Acid_0515 or Acid_2205 or MetaCyc_GHSK_7921_MONOMER or MetaCyc_GHSK_518_MONOMER or MetaCyc_GHSK_2230_MONOMER
   KEGG R01066

20. R02750, EC 2.7.1.15
   H(+) + 2-deoxy-D-ribofuranose 5-phosphate(2-) + ADP <=> ATP + Deoxyribose  (intracellular)
   Genes: Acid_6985
   KEGG R02750

21. 2-deoxy-D-ribose 1-phosphate 1,5-phosphomutase, EC 5.4.2.7
   2-deoxy-alpha-D-ribose 1-phosphate(2-) <=> 2-deoxy-D-ribofuranose 5-phosphate(2-)  (intracellular)
   Genes: Acid_6503 or MetaCyc_GHSK_6552_MONOMER
   KEGG R02749

22. Sedoheptulose-7-phosphate:D-glyceraldehyde-3-phosphate glycolaldehyde transferase, EC 2.2.1.1
   sedoheptulose 7-phosphate(2-) + D-glyceraldehyde 3-phosphate <=> D-xylulose 5-phosphate(2-) + D-ribose 5-phosphate  (intracellular)
   Genes: Acid_0656 or Acid_0657 or Acid_2452 or Acid_2453 or Acid_3864 or MetaCyc_GHSK_2478_MONOMER or MetaCyc_GHSK_2479_MONOMER or MetaCyc_GHSK_3897_MONOMER
   KEGG R01641

23. ATP:D-ribose-5-phosphate diphosphotransferase, EC 2.7.6.1
   H(+) + AMP + 5-phosphoribosyl diphosphate <=> ATP + D-ribose 5-phosphate  (intracellular)
   Genes: Acid_7096 or MetaCyc_GHSK_7147_MONOMER
   KEGG R01049

24. D-Ribose 1,5-phosphomutase, EC 5.4.2.2, 5.4.2.7
   alpha-D-ribose 1-phosphate(2-) <=> D-ribose 5-phosphate  (intracellular)
   Genes: Acid_6503 or Acid_2893 or Acid_3937 or Acid_6473 or MetaCyc_GHSK_6552_MONOMER
   KEGG R01057

25. ATP:D-ribose 5-phosphotransferase, EC 2.7.1.15
   H(+) + ADP + D-ribose 5-phosphate <=> ATP + beta-D-ribose  (intracellular)
   Genes: Acid_6985
   KEGG R01051

26. D-ribose-5-phosphate aldose-ketose-isomerase, EC 5.3.1.20, 5.3.1.6
   D-ribulose 5-phosphate(2-) <=> D-ribose 5-phosphate  (intracellular)
   Genes: Acid_2204 or Acid_7018 or MetaCyc_GHSK_2229_MONOMER or MetaCyc_GHSK_7069_MONOMER
   KEGG R01056

27. D-Ribulose-5-phosphate 3-epimerase, EC 5.1.3.1
   D-xylulose 5-phosphate(2-) <=> D-ribulose 5-phosphate(2-)  (intracellular)
   Genes: Acid_3191 or MetaCyc_GHSK_3220_MONOMER
   KEGG R01529

28. D-Fructose 6-phosphate:D-glyceraldehyde-3-phosphate glycolaldehyde transferase, EC 2.2.1.1
   D-xylulose 5-phosphate(2-) + D-erythrose 4-phosphate(2-) <=> D-glyceraldehyde 3-phosphate + beta-D-fructofuranose 6-phosphate(2-)  (intracellular)
   Genes: Acid_0656 or Acid_0657 or Acid_2452 or Acid_2453 or Acid_3864 or MetaCyc_GHSK_2478_MONOMER or MetaCyc_GHSK_2479_MONOMER or MetaCyc_GHSK_3897_MONOMER
   KEGG R01067, R01830

29. sedoheptulose-7-phosphate:D-glyceraldehyde-3-phosphate glyceronetransferase, EC 2.2.1.2
   D-erythrose 4-phosphate(2-) + beta-D-fructofuranose 6-phosphate(2-) <=> sedoheptulose 7-phosphate(2-) + D-glyceraldehyde 3-phosphate  (intracellular)
   Genes: Acid_0551 or Acid_5808 or Acid_6703 or MetaCyc_GHSK_554_MONOMER or MetaCyc_GHSK_5851_MONOMER or MetaCyc_GHSK_6753_MONOMER
   KEGG R01827, R08575

30. ATP:D-fructose-6-phosphate 1-phosphotransferase, EC 2.7.1.11
   H(+) + D-fructofuranose 1,6-bisphosphate(4-) + ADP <=> ATP + beta-D-fructofuranose 6-phosphate(2-)  (intracellular)
   Genes: Acid_4739 or Acid_7175 or MetaCyc_GHSK_4777_MONOMER
   KEGG R00756, R04779

31. D-Fructose-1,6-bisphosphate 1-phosphohydrolase, EC 3.1.3.11
   H2O + D-fructofuranose 1,6-bisphosphate(4-) <=> beta-D-fructofuranose 6-phosphate(2-) + phosphate  (intracellular)
   Genes: Acid_7175 or Acid_4739 or MetaCyc_GHSK_7226_MONOMER
   KEGG R00762, R04780

32. alpha-D-Glucose 6-phosphate ketol-isomerase, EC 5.3.1.9
   beta-D-fructofuranose 6-phosphate(2-) <=> alpha-D-glucose 6-phosphate(2-)  (intracellular)
   Genes: Acid_1923 or MetaCyc_GHSK_1946_MONOMER
   KEGG R02740

33. ADP:D-fructose-6-phosphate 1-phosphotransferase, EC 2.7.1.146
   H(+) + AMP + D-fructofuranose 1,6-bisphosphate(4-) <=> ADP + beta-D-fructofuranose 6-phosphate(2-)  (intracellular)
   Genes: Acid_4739 or Acid_7175
   KEGG R05805, R09084

34. ATP:(R)-glycerate 2-phosphotransferase, EC 2.7.1.165, 2.7.1.31
   H(+) + 2-phospho-D-glycerate + ADP <=> D-glycerate + ATP  (intracellular)
   Genes: MetaCyc_GHSK_783_MONOMER
   KEGG R08572

Genes: Acid_3936, MetaCyc_GHSK_3969_MONOMER, Acid_4739, Acid_7175, MetaCyc_GHSK_4777_MONOMER, MetaCyc_GHSK_7226_MONOMER, Acid_1923, MetaCyc_GHSK_1946_MONOMER, Acid_7259, Acid_5289, MetaCyc_GHSK_5329_MONOMER, Acid_6985, Acid_6503, MetaCyc_GHSK_6552_MONOMER, Acid_0515, Acid_2205, MetaCyc_GHSK_7921_MONOMER, MetaCyc_GHSK_518_MONOMER, MetaCyc_GHSK_2230_MONOMER, Acid_7096, MetaCyc_GHSK_7147_MONOMER, Acid_2893, Acid_3937, Acid_6473, Acid_0656, Acid_0657, Acid_2452, Acid_2453, Acid_3864, MetaCyc_GHSK_2478_MONOMER, MetaCyc_GHSK_2479_MONOMER, MetaCyc_GHSK_3897_MONOMER, Acid_2204, Acid_7018, MetaCyc_GHSK_2229_MONOMER, MetaCyc_GHSK_7069_MONOMER, Acid_3191, MetaCyc_GHSK_3220_MONOMER, Acid_1206, Acid_7082, MetaCyc_GHSK_7456_MONOMER, MetaCyc_GHSK_1218_MONOMER, MetaCyc_GHSK_7133_MONOMER, Acid_5279, MetaCyc_GHSK_5319_MONOMER, Acid_5281, MetaCyc_GHSK_5320_MONOMER, MetaCyc_GHSK_5321_MONOMER, Acid_2801, Acid_4513, Acid_7716, MetaCyc_GHSK_2829_MONOMER, MetaCyc_GHSK_3347_MONOMER, MetaCyc_GHSK_3460_MONOMER, MetaCyc_GHSK_4458_MONOMER, MetaCyc_GHSK_4549_MONOMER, MetaCyc_GHSK_7767_MONOMER, Acid_1044, Acid_1149, Acid_1183, Acid_1639, Acid_1932, Acid_2289, Acid_2557, Acid_3097, Acid_3236, Acid_4075, Acid_4918, Acid_2336, Acid_7577, MetaCyc_GHSK_7628_MONOMER, Acid_5750, Acid_5751, Acid_0551, Acid_5808, Acid_6703, MetaCyc_GHSK_554_MONOMER, MetaCyc_GHSK_5851_MONOMER, MetaCyc_GHSK_6753_MONOMER, MetaCyc_GHSK_5909_MONOMER, MetaCyc_GHSK_783_MONOMER, MetaCyc_GHSK_5793_MONOMER

Subsystem: Pentose phosphate pathway